One subsystem of SRR9206212.asm1 (Gibbons-Lab/2021_microbiome_course_data), a genome-scale metabolic model of an organism or community that the file does not name: 6 reactions and 5 genes.
The model file names no subsystems; reactions are grouped by the subsystem or pathway that their identifiers have in BiGG, VMH, KEGG or MetaCyc, so a group may be only a fragment of its pathway.

reaction | equation | compartment | EC | gene rule | PMID
Adenosine 5'-phosphosulfate reductase; | Adenosine 5'-phosphosulfate + Reduced thioredoxin => AMP + 2 H+ + Sulfite + Oxidized thioredoxin | cytosol | 1.8.4.10 | k79_227_7 or k79_742_32 | -
Thiosulfate Reductase | Oxidized glutathione + Hydrogen sulfide + Sulfite => 2 Reduced glutathione + Thiosulfate | cytosol | 2.8.1.3 | - | -
FMNH2 dependent monooxygenase  pentanesulfonate | Reduced FMN + O2 + Pentanesulfonate => FMN C17H19N4O9P + H2O + H+ + Pentanal + Sulfite | cytosol | - | k79_498_1 | -
FMNH2 dependent dimethylsulfone monooxygenase | Dimethyl sulfone + 2 Reduced FMN + 2 O2 => Formaldehyde + 2 FMN C17H19N4O9P + 2 H2O + 5 H+ + Methanesulfonate | cytosol | - | k79_45_13 | -
FMNH2 dependent monooxygenase | Reduced FMN + O2 + Taurine => Aminoacetaldehyde + FMN C17H19N4O9P + H2O + H+ + Sulfite | cytosol | - | k79_498_1 | -
Aminoacetaldehyde oxidation | Aminoacetaldehyde + H2O + Nicotinamide adenine dinucleotide <=> Glycine + 2 H+ + Nicotinamide adenine dinucleotide - reduced | cytosol | - | k79_990_13 | -

Subsystem: Sulfur metabolism